Galactose metabolism in Lautropia mirabilis
Subsystem of 47671.4 (emmamglass/ProbioticsAndWomensHealth), a genome-scale metabolic model of Lautropia mirabilis. It holds 7 reactions and 10 genes.
The model file names no subsystems; reactions are grouped by the subsystem or pathway that their identifiers have in BiGG, VMH, KEGG or MetaCyc, so a group may be only a fragment of its pathway.
Gene identifiers with a prefix, such as lmir:NCTC12852_02076, appear to be sequence matches in KEGG and can belong to other species.

1. ATP:D-galactose 1-phosphotransferase (rxn34770_c), EC 2.7.1.6
   Galactose + ATP <=> D-Galactose 1-phosphate + ADP + H+  (cytosol)
   Genes: lmir:NCTC12852_02076

2. UDPglucose:alpha-D-galactose-1-phosphate uridylyltransferase (rxn00701_c), EC 2.7.7.12
   UDP-glucose + D-Galactose 1-phosphate <=> UDP-galactose + Glucose-1-phosphate  (cytosol)
   Genes: lmir:NCTC12852_02075

3. 4-epimerase (rxn38829_c), EC 5.1.3.2
   UDP-glucose <=> UDP-galactose  (cytosol)
   Genes: lmir:NCTC12852_01042 or lmir:NCTC12852_02517 or rox:BV494_19810 or sti:Sthe_3214

4. Sucrose Alpha-Glucohydrolase (rxn33488_c), EC 3.2.1.10, 3.2.1.20, 3.2.1.26
   Sucrose + H2O <=> D-Fructose + ALPHA-D-GLUCOSE  (cytosol)
   Genes: lmir:NCTC12852_00944

5. Lactose galactohydrolase (rxn35560_c), EC 3.2.1.108
   beta-Lactose + H2O <=> beta D-Galactose + ALPHA-D-GLUCOSE  (cytosol)
   Genes: sur:STAUR_1759

6. ATP:D-tagatose-6-phosphate 1-phosphotransferase (rxn33087_c), EC 2.7.1.11, 2.7.1.144, 2.7.1.56
   D-Tagatose 6-phosphate + ATP <=> D-Tagatose 1,6-biphosphate + ADP + H+  (cytosol)
   Genes: lmir:NCTC12852_01478

7. Galactose Oxidase (rxn34771_c), EC 1.1.3.9
   H2O + O2 + Galactose => D-Galactonate + H2O2 + H+  (cytosol)
   Genes: mza:B2G69_13325

Genes: lmir:NCTC12852_02076, lmir:NCTC12852_00944, lmir:NCTC12852_01042, lmir:NCTC12852_02517, rox:BV494_19810, sti:Sthe_3214, sur:STAUR_1759, lmir:NCTC12852_01478, lmir:NCTC12852_02075, mza:B2G69_13325